Latilactobacillus_curvatus_ELA214117_testmultiplegenomes (TheMEMOLab/SalmonMicrobialGenomeAtlas_SMGA): Transport
Organism: Latilactobacillus curvatus
115 reactions and 82 genes.
The model file names no subsystems; reactions are grouped by the subsystem or pathway that their identifiers have in BiGG, VMH, KEGG or MetaCyc, so a group may be only a fragment of its pathway.

reaction | equation | compartment | EC | gene rule | PMID
trehalose transport via PEP Pyr PTS | Trehalose [extracellular space] + Phosphoenolpyruvate [cytosol] <=> Pyruvate [cytosol] + Alpha,alpha'-Trehalose 6-phosphate [cytosol] | several | - | Latilactobacillus_curvatus_ELA214117__testmultiplegenomes.RAST.CDS.247 or Latilactobacillus_curvatus_ELA214117__testmultiplegenomes.RAST.CDS.247 or Latilactobacillus_curvatus_ELA214117__testmultiplegenomes.RAST.CDS.247 or Latilactobacillus_curvatus_ELA214117__testmultiplegenomes.RAST.CDS.1157 | -
N Acetyl D glucosamine transport via PEP Pyr PTS | N-Acetyl-D-glucosamine [extracellular space] + Phosphoenolpyruvate [cytosol] <=> Pyruvate [cytosol] + N-Acetyl-D-glucosamine 6-phosphate [cytosol] | several | - | Latilactobacillus_curvatus_ELA214117__testmultiplegenomes.RAST.CDS.1157 and Latilactobacillus_curvatus_ELA214117__testmultiplegenomes.RAST.CDS.249 | -
arbutin transport via PEP Pyr PTS | Arbutin [extracellular space] + Phosphoenolpyruvate [cytosol] <=> Pyruvate [cytosol] + Arbutin 6-phosphate [cytosol] | several | - | Latilactobacillus_curvatus_ELA214117__testmultiplegenomes.RAST.CDS.1157 | -
cellobiose transport via PEP Pyr PTS | Cellobiose [extracellular space] + Phosphoenolpyruvate [cytosol] <=> Pyruvate [cytosol] + 6-Phospho-beta-D-glucosyl-(1,4)-D-glucose [cytosol] | several | - | Latilactobacillus_curvatus_ELA214117__testmultiplegenomes.RAST.CDS.571 or (Latilactobacillus_curvatus_ELA214117__testmultiplegenomes.RAST.CDS.980 or Latilactobacillus_curvatus_ELA214117__testmultiplegenomes.RAST.CDS.1150 or Latilactobacillus_curvatus_ELA214117__testmultiplegenomes.RAST.CDS.1319 or Latilactobacillus_curvatus_ELA214117__testmultiplegenomes.RAST.CDS.768 or Latilactobacillus_curvatus_ELA214117__testmultiplegenomes.RAST.CDS.584 or Latilactobacillus_curvatus_ELA214117__testmultiplegenomes.RAST.CDS.1151 or Latilactobacillus_curvatus_ELA214117__testmultiplegenomes.RAST.CDS.869) or Latilactobacillus_curvatus_ELA214117__testmultiplegenomes.RAST.CDS.1725 | -
D fructose transport via PEP Pyr PTS | D-Fructose [extracellular space] + Phosphoenolpyruvate [cytosol] <=> Pyruvate [cytosol] + D-Fructose 1-phosphate [cytosol] | several | - | Latilactobacillus_curvatus_ELA214117__testmultiplegenomes.RAST.CDS.1797 or Latilactobacillus_curvatus_ELA214117__testmultiplegenomes.RAST.CDS.1157 or Latilactobacillus_curvatus_ELA214117__testmultiplegenomes.RAST.CDS.1797 or Latilactobacillus_curvatus_ELA214117__testmultiplegenomes.RAST.CDS.1797 | -
Galactitol transport via PEP Pyr PTS | Galactitol [extracellular space] + Phosphoenolpyruvate [cytosol] <=> Pyruvate [cytosol] + Galactitol 1-phosphate [cytosol] | several | - | Latilactobacillus_curvatus_ELA214117__testmultiplegenomes.RAST.CDS.1920 and Latilactobacillus_curvatus_ELA214117__testmultiplegenomes.RAST.CDS.1157 | -
D glucosamine transport via PEP Pyr PTS | D-Glucosamine [extracellular space] + Phosphoenolpyruvate [cytosol] <=> Pyruvate [cytosol] + D-Glucosamine 6-phosphate [cytosol] | several | - | Latilactobacillus_curvatus_ELA214117__testmultiplegenomes.RAST.CDS.1157 | -
maltose transport via PEP Pyr PTS | Maltose [extracellular space] + Phosphoenolpyruvate [cytosol] <=> Pyruvate [cytosol] + Maltose 6'-phosphate [cytosol] | several | - | Latilactobacillus_curvatus_ELA214117__testmultiplegenomes.RAST.CDS.1157 | -
D mannose transport via PEP Pyr PTS | D-Mannose [extracellular space] + Phosphoenolpyruvate [cytosol] <=> Pyruvate [cytosol] + D-Mannose 6-phosphate [cytosol] | several | - | Latilactobacillus_curvatus_ELA214117__testmultiplegenomes.RAST.CDS.1622 or (Latilactobacillus_curvatus_ELA214117__testmultiplegenomes.RAST.CDS.1157 and Latilactobacillus_curvatus_ELA214117__testmultiplegenomes.RAST.CDS.216) or Latilactobacillus_curvatus_ELA214117__testmultiplegenomes.RAST.CDS.216 or Latilactobacillus_curvatus_ELA214117__testmultiplegenomes.RAST.CDS.1620 or Latilactobacillus_curvatus_ELA214117__testmultiplegenomes.RAST.CDS.1620 or (Latilactobacillus_curvatus_ELA214117__testmultiplegenomes.RAST.CDS.1621 or Latilactobacillus_curvatus_ELA214117__testmultiplegenomes.RAST.CDS.216) | -
mannitol transport via PEP Pyr PTS | D-Mannitol [extracellular space] + Phosphoenolpyruvate [cytosol] <=> Pyruvate [cytosol] + D-Mannitol 1-phosphate [cytosol] | several | - | Latilactobacillus_curvatus_ELA214117__testmultiplegenomes.RAST.CDS.1157 | -
salicin transport via PEP Pyr PTS | Salicin [extracellular space] + Phosphoenolpyruvate [cytosol] <=> Pyruvate [cytosol] + salc6p [cytosol] | several | - | Latilactobacillus_curvatus_ELA214117__testmultiplegenomes.RAST.CDS.1157 | -
sucrose transport via PEP Pyr PTS | Sucrose [extracellular space] + Phosphoenolpyruvate [cytosol] <=> Pyruvate [cytosol] + Sucrose 6-phosphate [cytosol] | several | - | Latilactobacillus_curvatus_ELA214117__testmultiplegenomes.RAST.CDS.1157 | -
D sorbitol transport via PEP Pyr PTS periplasm | D-Sorbitol [extracellular space] + Phosphoenolpyruvate [cytosol] <=> Pyruvate [cytosol] + D-Sorbitol 6-phosphate [cytosol] | several | - | Latilactobacillus_curvatus_ELA214117__testmultiplegenomes.RAST.CDS.1157 | -
phosphate transporting ATPase | ATP [cytosol] + H2O [cytosol] + Phosphate [extracellular space] => ADP [cytosol] + 2 Phosphate [cytosol] + H+ [cytosol] | several | 3.6.3.27, 3.A.1.7.-, 7.3.2.1 | (Latilactobacillus_curvatus_ELA214117__testmultiplegenomes.RAST.CDS.935 or Latilactobacillus_curvatus_ELA214117__testmultiplegenomes.RAST.CDS.897) or Latilactobacillus_curvatus_ELA214117__testmultiplegenomes.RAST.CDS.896 or (Latilactobacillus_curvatus_ELA214117__testmultiplegenomes.RAST.CDS.893 or Latilactobacillus_curvatus_ELA214117__testmultiplegenomes.RAST.CDS.894) or (Latilactobacillus_curvatus_ELA214117__testmultiplegenomes.RAST.CDS.989 or Latilactobacillus_curvatus_ELA214117__testmultiplegenomes.RAST.CDS.1782 or Latilactobacillus_curvatus_ELA214117__testmultiplegenomes.RAST.CDS.360) or Latilactobacillus_curvatus_ELA214117__testmultiplegenomes.RAST.CDS.895 | -
D Glucose ABC transport | ATP [cytosol] + H2O [cytosol] + D-Glucose [extracellular space] => ADP [cytosol] + Phosphate [cytosol] + H+ [cytosol] + D-Glucose [cytosol] | several | 7.5.2.- | Latilactobacillus_curvatus_ELA214117__testmultiplegenomes.RAST.CDS.1558 | -
Heme transport via ABC system | ATP [cytosol] + H2O [cytosol] + Protoheme [extracellular space] <=> ADP [cytosol] + Phosphate [cytosol] + H+ [cytosol] + Protoheme [cytosol] | several | - | unknown gene | -
ABC type manganese permease complex | ATP [cytosol] + H2O [cytosol] + Manganese [extracellular space] => ADP [cytosol] + Phosphate [cytosol] + H+ [cytosol] + Manganese [cytosol] | several | 3.6.3.35, 3.A.1.15.-, 7.2.2.c | Latilactobacillus_curvatus_ELA214117__testmultiplegenomes.RAST.CDS.1341 and Latilactobacillus_curvatus_ELA214117__testmultiplegenomes.RAST.CDS.1340 and Latilactobacillus_curvatus_ELA214117__testmultiplegenomes.RAST.CDS.1339 | -
zinc transport via ABC system | ATP [cytosol] + H2O [cytosol] + Zinc [extracellular space] => ADP [cytosol] + Phosphate [cytosol] + H+ [cytosol] + Zinc [cytosol] | several | 3.A.1.15.-, 7.2.2.s | Latilactobacillus_curvatus_ELA214117__testmultiplegenomes.RAST.CDS.615 or Latilactobacillus_curvatus_ELA214117__testmultiplegenomes.RAST.CDS.613 or Latilactobacillus_curvatus_ELA214117__testmultiplegenomes.RAST.CDS.614 | -
ATP phosphohydrolase polar amino acid importing | ATP [cytosol] + H2O [cytosol] + L-Glutamine [extracellular space] => ADP [cytosol] + Phosphate [cytosol] + H+ [cytosol] + L-Glutamine [cytosol] | several | 3.6.3.21, 7.4.2.1 | Latilactobacillus_curvatus_ELA214117__testmultiplegenomes.RAST.CDS.1706 or Latilactobacillus_curvatus_ELA214117__testmultiplegenomes.RAST.CDS.1706 | -
TRANS RXNBWI 115637cemaizeexpGLN | L-Glutamine [extracellular space] + H+ [extracellular space] <=> H+ [cytosol] + L-Glutamine [cytosol] | several | - | unknown gene | -
choline transport via ABC system | ATP [cytosol] + H2O [cytosol] + Choline [extracellular space] => ADP [cytosol] + Phosphate [cytosol] + H+ [cytosol] + Choline [cytosol] | several | - | Latilactobacillus_curvatus_ELA214117__testmultiplegenomes.RAST.CDS.1111 or Latilactobacillus_curvatus_ELA214117__testmultiplegenomes.RAST.CDS.1113 or Latilactobacillus_curvatus_ELA214117__testmultiplegenomes.RAST.CDS.1112 or Latilactobacillus_curvatus_ELA214117__testmultiplegenomes.RAST.CDS.1110 | -
TRANS RXN 99cp | Choline [extracellular space] + H+ [extracellular space] <=> H+ [cytosol] + Choline [cytosol] | several | - | Latilactobacillus_curvatus_ELA214117__testmultiplegenomes.RAST.CDS.635 | -
monosaccharide transporting ATPase | ATP [cytosol] + H2O [cytosol] + D-Ribose [extracellular space] => ADP [cytosol] + Phosphate [cytosol] + H+ [cytosol] + D-Ribose [cytosol] | several | 3.6.3.17 | Latilactobacillus_curvatus_ELA214117__testmultiplegenomes.RAST.CDS.1425 or Latilactobacillus_curvatus_ELA214117__testmultiplegenomes.RAST.CDS.1424 | -
putrescine transport via ABC system | ATP [cytosol] + H2O [cytosol] + Putrescine [extracellular space] => ADP [cytosol] + Phosphate [cytosol] + H+ [cytosol] + Putrescine [cytosol] | several | 3.6.3.31 | Latilactobacillus_curvatus_ELA214117__testmultiplegenomes.RAST.CDS.498 or Latilactobacillus_curvatus_ELA214117__testmultiplegenomes.RAST.CDS.499 or Latilactobacillus_curvatus_ELA214117__testmultiplegenomes.RAST.CDS.496 or Latilactobacillus_curvatus_ELA214117__testmultiplegenomes.RAST.CDS.497 | -
Transport of putrescine extracellular | H+ [extracellular space] + Putrescine [extracellular space] <=> H+ [cytosol] + Putrescine [cytosol] | several | - | unknown gene | -
TRANS RXNAVI 26732cebrachyexpCPD 3609 | ATP [cytosol] + H2O [cytosol] + Maltose [extracellular space] => ADP [cytosol] + Phosphate [cytosol] + H+ [cytosol] + Maltose [cytosol] | several | 3.6.3.18, 3.6.3.19, 3.A.1.1.- | Latilactobacillus_curvatus_ELA214117__testmultiplegenomes.RAST.CDS.1558 | -
L arabinose transport via ABC system | ATP [cytosol] + H2O [cytosol] + L-Arabinose [extracellular space] => ADP [cytosol] + Phosphate [cytosol] + H+ [cytosol] + L-Arabinose [cytosol] | several | - | Latilactobacillus_curvatus_ELA214117__testmultiplegenomes.RAST.CDS.1558 | -
Glycine betaine transport via ABC system | ATP [cytosol] + H2O [cytosol] + Glycine betaine [extracellular space] => ADP [cytosol] + Phosphate [cytosol] + H+ [cytosol] + Glycine betaine [cytosol] | several | 3.A.1.12.- | (Latilactobacillus_curvatus_ELA214117__testmultiplegenomes.RAST.CDS.591 or Latilactobacillus_curvatus_ELA214117__testmultiplegenomes.RAST.CDS.1552) or ((Latilactobacillus_curvatus_ELA214117__testmultiplegenomes.RAST.CDS.1552 or Latilactobacillus_curvatus_ELA214117__testmultiplegenomes.RAST.CDS.591) and (Latilactobacillus_curvatus_ELA214117__testmultiplegenomes.RAST.CDS.1551 or Latilactobacillus_curvatus_ELA214117__testmultiplegenomes.RAST.CDS.589) and (Latilactobacillus_curvatus_ELA214117__testmultiplegenomes.RAST.CDS.1551 or Latilactobacillus_curvatus_ELA214117__testmultiplegenomes.RAST.CDS.590)) | -
Glycine betaine transport via proton symport reversible | Glycine betaine [extracellular space] + H+ [extracellular space] <=> H+ [cytosol] + Glycine betaine [cytosol] | several | 2.A.1.6.- | Latilactobacillus_curvatus_ELA214117__testmultiplegenomes.RAST.CDS.635 | -
D methionine transport via ABC system | ATP [cytosol] + H2O [cytosol] + D-Methionine [extracellular space] => ADP [cytosol] + Phosphate [cytosol] + H+ [cytosol] + D-Methionine [cytosol] | several | 7.4.2.j | Latilactobacillus_curvatus_ELA214117__testmultiplegenomes.RAST.CDS.395 and Latilactobacillus_curvatus_ELA214117__testmultiplegenomes.RAST.CDS.394 | -
Choline ABC transport | ATP [cytosol] + H2O [cytosol] + Choline sulfate [extracellular space] => ADP [cytosol] + Phosphate [cytosol] + H+ [cytosol] + Choline sulfate [cytosol] | several | - | Latilactobacillus_curvatus_ELA214117__testmultiplegenomes.RAST.CDS.1113 | -
Crotono betaine ABC transport | ATP [cytosol] + H2O [cytosol] + ctbt [extracellular space] => ADP [cytosol] + Phosphate [cytosol] + H+ [cytosol] + ctbt [cytosol] | several | - | (Latilactobacillus_curvatus_ELA214117__testmultiplegenomes.RAST.CDS.590 or Latilactobacillus_curvatus_ELA214117__testmultiplegenomes.RAST.CDS.1551) and (Latilactobacillus_curvatus_ELA214117__testmultiplegenomes.RAST.CDS.589 or Latilactobacillus_curvatus_ELA214117__testmultiplegenomes.RAST.CDS.1551) and (Latilactobacillus_curvatus_ELA214117__testmultiplegenomes.RAST.CDS.591 or Latilactobacillus_curvatus_ELA214117__testmultiplegenomes.RAST.CDS.1552) | -
Butyro betaine ABC transport | ATP [cytosol] + H2O [cytosol] + butb [extracellular space] => ADP [cytosol] + Phosphate [cytosol] + H+ [cytosol] + butb [cytosol] | several | - | (Latilactobacillus_curvatus_ELA214117__testmultiplegenomes.RAST.CDS.591 or Latilactobacillus_curvatus_ELA214117__testmultiplegenomes.RAST.CDS.1552) and (Latilactobacillus_curvatus_ELA214117__testmultiplegenomes.RAST.CDS.1551 or Latilactobacillus_curvatus_ELA214117__testmultiplegenomes.RAST.CDS.590) and (Latilactobacillus_curvatus_ELA214117__testmultiplegenomes.RAST.CDS.1551 or Latilactobacillus_curvatus_ELA214117__testmultiplegenomes.RAST.CDS.589) | -
ATP phosphohydrolase ferric ion transporting | ATP [cytosol] + H2O [cytosol] + Iron (Fe3+) [extracellular space] => ADP [cytosol] + Phosphate [cytosol] + H+ [cytosol] + Iron (Fe3+) [cytosol] | several | 3.6.3.30, 7.2.2.e | unknown gene | -
Uracil permease | H+ [extracellular space] + Uracil [extracellular space] <=> H+ [cytosol] + Uracil [cytosol] | several | 2.A.40.-.- | Latilactobacillus_curvatus_ELA214117__testmultiplegenomes.RAST.CDS.235 or Latilactobacillus_curvatus_ELA214117__testmultiplegenomes.RAST.CDS.754 or Latilactobacillus_curvatus_ELA214117__testmultiplegenomes.RAST.CDS.754 | -
TRANS RXN 206ce | H+ [extracellular space] + Xanthine [extracellular space] <=> H+ [cytosol] + Xanthine [cytosol] | several | 2.A.40.-.- | Latilactobacillus_curvatus_ELA214117__testmultiplegenomes.RAST.CDS.595 or Latilactobacillus_curvatus_ELA214117__testmultiplegenomes.RAST.CDS.1089 | -
TRANS RXNBWI 115525cemaizeexpNA plus | 2 H+ [cytosol] + Sodium [extracellular space] <=> 2 H+ [extracellular space] + Sodium [cytosol] | several | - | (Latilactobacillus_curvatus_ELA214117__testmultiplegenomes.RAST.CDS.523 or Latilactobacillus_curvatus_ELA214117__testmultiplegenomes.RAST.CDS.1572) or (Latilactobacillus_curvatus_ELA214117__testmultiplegenomes.RAST.CDS.1572 or Latilactobacillus_curvatus_ELA214117__testmultiplegenomes.RAST.CDS.523) or Latilactobacillus_curvatus_ELA214117__testmultiplegenomes.RAST.CDS.504 or Latilactobacillus_curvatus_ELA214117__testmultiplegenomes.RAST.CDS.995 or Latilactobacillus_curvatus_ELA214117__testmultiplegenomes.RAST.CDS.1111 or Latilactobacillus_curvatus_ELA214117__testmultiplegenomes.RAST.CDS.1112 or Latilactobacillus_curvatus_ELA214117__testmultiplegenomes.RAST.CDS.1110 or Latilactobacillus_curvatus_ELA214117__testmultiplegenomes.RAST.CDS.1714 | -
TRANS RXNBWI 115637cemaizeexpL ASPARTATE | L-Aspartate [extracellular space] + H+ [extracellular space] <=> H+ [cytosol] + L-Aspartate [cytosol] | several | - | Latilactobacillus_curvatus_ELA214117__testmultiplegenomes.RAST.CDS.1619 | -
nonpolar amino acid transporting ATPase | ATP [cytosol] + H2O [cytosol] + L-Methionine [extracellular space] => ADP [cytosol] + Phosphate [cytosol] + H+ [cytosol] + L-Methionine [cytosol] | several | 3.6.3.22 | (Latilactobacillus_curvatus_ELA214117__testmultiplegenomes.RAST.CDS.395 and Latilactobacillus_curvatus_ELA214117__testmultiplegenomes.RAST.CDS.394) or Latilactobacillus_curvatus_ELA214117__testmultiplegenomes.RAST.CDS.393 | -
TRANS RXNBWI 115637cemaizeexpMET | H+ [extracellular space] + L-Methionine [extracellular space] <=> H+ [cytosol] + L-Methionine [cytosol] | several | - | unknown gene | -
Biotin ABC transporter | ATP [cytosol] + H2O [cytosol] + Biotin [extracellular space] => ADP [cytosol] + Phosphate [cytosol] + H+ [cytosol] + Biotin [cytosol] | several | - | Latilactobacillus_curvatus_ELA214117__testmultiplegenomes.RAST.CDS.406 | -
Biotin uptake | Biotin [extracellular space] + H+ [extracellular space] <=> H+ [cytosol] + Biotin [cytosol] | several | - | unknown gene | -
D glucose transport via PEP Pyr PTS | D-Glucose [extracellular space] + Phosphoenolpyruvate [cytosol] => Pyruvate [cytosol] + D-Glucose 6-phosphate [cytosol] | several | - | Latilactobacillus_curvatus_ELA214117__testmultiplegenomes.RAST.CDS.1157 or Latilactobacillus_curvatus_ELA214117__testmultiplegenomes.RAST.CDS.1158 | -
TRANS RXNBWI 115637cemaizeexpLEU | H+ [extracellular space] + L-Leucine [extracellular space] <=> H+ [cytosol] + L-Leucine [cytosol] | several | - | unknown gene | -
TRANS RXNBWI 115637cemaizeexpILE | H+ [extracellular space] + L-Isoleucine [extracellular space] <=> H+ [cytosol] + L-Isoleucine [cytosol] | several | - | unknown gene | -
folate transport via proton simport | Folate [extracellular space] + H+ [extracellular space] <=> H+ [cytosol] + Folate [cytosol] | several | - | unknown gene | -
TRANS RXNBWI 115637cemaizeexpGLT | L-Glutamate [extracellular space] + H+ [extracellular space] <=> H+ [cytosol] + L-Glutamate [cytosol] | several | - | Latilactobacillus_curvatus_ELA214117__testmultiplegenomes.RAST.CDS.1619 | -
TRANS RXNBWI 115637cemaizeexpHIS | H+ [extracellular space] + L-Histidine [extracellular space] <=> H+ [cytosol] + L-Histidine [cytosol] | several | - | unknown gene | -
TRANS RXNBWI 115637cemaizeexpTHR | H+ [extracellular space] + L-Threonine [extracellular space] <=> H+ [cytosol] + L-Threonine [cytosol] | several | - | unknown gene | -
TRANS RXNBWI 115637cemaizeexpTYR | H+ [extracellular space] + L-Tyrosine [extracellular space] <=> H+ [cytosol] + L-Tyrosine [cytosol] | several | 2.A.3.1.- | unknown gene | -
TRANS RXNBWI 115637cemaizeexpARG | L-Arginine [extracellular space] + H+ [extracellular space] <=> H+ [cytosol] + L-Arginine [cytosol] | several | - | unknown gene | -
arginineornithine antiporter periplasm | L-Arginine [extracellular space] + Ornithine [cytosol] <=> Ornithine [extracellular space] + L-Arginine [cytosol] | several | - | Latilactobacillus_curvatus_ELA214117__testmultiplegenomes.RAST.CDS.1823 or Latilactobacillus_curvatus_ELA214117__testmultiplegenomes.RAST.CDS.1804 | -
TRANS RXNBWI 115637cemaizeexpPHE | H+ [extracellular space] + L-Phenylalanine [extracellular space] <=> H+ [cytosol] + L-Phenylalanine [cytosol] | several | 2.A.3.1.- | unknown gene | -
TRANS RXNBWI 115637cemaizeexpSER | H+ [extracellular space] + L-Serine [extracellular space] <=> H+ [cytosol] + L-Serine [cytosol] | several | 2.A.42.-.- | unknown gene | -
Pantothenate reversible transport via proton symport | H+ [extracellular space] + pnto_R [extracellular space] <=> H+ [cytosol] + pnto_R [cytosol] | several | - | unknown gene | -
Nicotinate transport Plasma membrane | Nicotinate [extracellular space] <=> Nicotinate [cytosol] | several | - | unknown gene | -
TRANS RXN 203ce | Adenosine [extracellular space] + H+ [extracellular space] => H+ [cytosol] + Adenosine [cytosol] | several | - | unknown gene | -
TRANS RXNBWI 115401cemaizeexpOH | H2O [extracellular space] <=> H2O [cytosol] | several | - | unknown gene | -
CO2 transporter via diffusion | CO2 [extracellular space] <=> CO2 [cytosol] | several | - | unknown gene | -
TRANS RXNAVI 26568ce | O2 [extracellular space] => O2 [cytosol] | several | - | unknown gene | -
acetate reversible transport via proton symport | H+ [cytosol] + Acetate [cytosol] => Acetate [extracellular space] + H+ [extracellular space] | several | 2.A.1.13.- | unknown gene | -
TRANS RXNBWI 115637cemaizeexpL ALPHA ALANINE | L-Alanine [extracellular space] + H+ [extracellular space] <=> H+ [cytosol] + L-Alanine [cytosol] | several | - | unknown gene | -
Transport of arabinose low affinity extracellular | D Arabinose [extracellular space] => D Arabinose [cytosol] | several | - | unknown gene | -
arsenobetaine transport in via ABC system | ATP [cytosol] + H2O [cytosol] + ARSENOBETAINE C5H11AsO2 [extracellular space] => ADP [cytosol] + Phosphate [cytosol] + H+ [cytosol] + ARSENOBETAINE C5H11AsO2 [cytosol] | several | - | (Latilactobacillus_curvatus_ELA214117__testmultiplegenomes.RAST.CDS.591 or Latilactobacillus_curvatus_ELA214117__testmultiplegenomes.RAST.CDS.1552) and (Latilactobacillus_curvatus_ELA214117__testmultiplegenomes.RAST.CDS.590 or Latilactobacillus_curvatus_ELA214117__testmultiplegenomes.RAST.CDS.1551) and (Latilactobacillus_curvatus_ELA214117__testmultiplegenomes.RAST.CDS.589 or Latilactobacillus_curvatus_ELA214117__testmultiplegenomes.RAST.CDS.1551) | -
TRANS RXNBWI 115637cemaizeexpASN | L-Asparagine [extracellular space] + H+ [extracellular space] <=> H+ [cytosol] + L-Asparagine [cytosol] | several | - | unknown gene | -
calcium transport inout via proton antiporter | H+ [cytosol] + Calcium [extracellular space] => H+ [extracellular space] + Calcium [cytosol] | several | 2.A.19.-.- | unknown gene | -
Cadmium translocating P type ATPase | ATP [cytosol] + H2O [cytosol] + Cadmium [cytosol] => ADP [cytosol] + Phosphate [cytosol] + H+ [cytosol] + Cadmium [extracellular space] | several | 3.6.3.3, 3.6.3.46, 3.A.3.-.- | Latilactobacillus_curvatus_ELA214117__testmultiplegenomes.RAST.CDS.1155 or Latilactobacillus_curvatus_ELA214117__testmultiplegenomes.RAST.CDS.734 | -
chorismate transport inout via proton symport | Chorismate [extracellular space] + H+ [extracellular space] => H+ [cytosol] + Chorismate [cytosol] | several | - | unknown gene | -
TRANS RXN 199ce | Cytosine [extracellular space] + H+ [extracellular space] <=> H+ [cytosol] + Cytosine [cytosol] | several | - | Latilactobacillus_curvatus_ELA214117__testmultiplegenomes.RAST.CDS.235 | -
D gluconate transport via proton symport reversible | D-Gluconate [extracellular space] + H+ [extracellular space] <=> H+ [cytosol] + D-Gluconate [cytosol] | several | - | Latilactobacillus_curvatus_ELA214117__testmultiplegenomes.RAST.CDS.598 | -
TRANS RXNBWI 115637cemaizeexpGLY | Glycine [extracellular space] + H+ [extracellular space] <=> H+ [cytosol] + Glycine [cytosol] | several | 2.A.3.1.- | unknown gene | -
L methionine S oxide transport via ABC system | ATP [cytosol] + H2O [cytosol] + L-Methionine Sulfoxide [extracellular space] => ADP [cytosol] + Phosphate [cytosol] + H+ [cytosol] + L-Methionine Sulfoxide [cytosol] | several | - | Latilactobacillus_curvatus_ELA214117__testmultiplegenomes.RAST.CDS.394 and Latilactobacillus_curvatus_ELA214117__testmultiplegenomes.RAST.CDS.395 | -
L methionine R oxide transport via ABC system | ATP [cytosol] + H2O [cytosol] + L-methionine-R-sulfoxide [extracellular space] => ADP [cytosol] + Phosphate [cytosol] + H+ [cytosol] + L-methionine-R-sulfoxide [cytosol] | several | - | Latilactobacillus_curvatus_ELA214117__testmultiplegenomes.RAST.CDS.394 and Latilactobacillus_curvatus_ELA214117__testmultiplegenomes.RAST.CDS.395 | -
manganese transport in via proton symport | H+ [extracellular space] + Manganese [extracellular space] => H+ [cytosol] + Manganese [cytosol] | several | 2.A.55.-.- | Latilactobacillus_curvatus_ELA214117__testmultiplegenomes.RAST.CDS.597 or Latilactobacillus_curvatus_ELA214117__testmultiplegenomes.RAST.CDS.646 | -
TRANS RXNBWI 115637cemaizeexpPRO | H+ [extracellular space] + L-Proline [extracellular space] <=> H+ [cytosol] + L-Proline [cytosol] | several | - | unknown gene | -
riboflavin transport in via proton symport | H+ [extracellular space] + Riboflavin [extracellular space] <=> H+ [cytosol] + Riboflavin [cytosol] | several | - | Latilactobacillus_curvatus_ELA214117__testmultiplegenomes.RAST.CDS.684 | -
sulfate transport in via proton symport | H+ [extracellular space] + Sulfate [extracellular space] => H+ [cytosol] + Sulfate [cytosol] | several | 2.A.53.-.- | unknown gene | -
TRANS RXNBWI 115637cemaizeexpTRP | H+ [extracellular space] + L-Tryptophan [extracellular space] <=> H+ [cytosol] + L-Tryptophan [cytosol] | several | 2.A.3.1.- | unknown gene | -
TRANS RXNBWI 115637cemaizeexpVAL | H+ [extracellular space] + L-Valine [extracellular space] <=> H+ [cytosol] + L-Valine [cytosol] | several | - | unknown gene | -
allantoin transport in via proton symport | Allantoin [extracellular space] + H+ [extracellular space] <=> H+ [cytosol] + Allantoin [cytosol] | several | - | Latilactobacillus_curvatus_ELA214117__testmultiplegenomes.RAST.CDS.235 | -
1 2 diacylglycerol transport via flipping periplasm to cytoplasm n C18 0 | 1,2-Diacyl-sn-glycerol (dioctadecanoyl, n-C18:0) [extracellular space] => 1,2-Diacyl-sn-glycerol (dioctadecanoyl, n-C18:0) [cytosol] | several | - | unknown gene | -
ABC 5 RXNcp | ATP [cytosol] + H2O [cytosol] + Cob(I)alamin [extracellular space] <=> ADP [cytosol] + Phosphate [cytosol] + H+ [cytosol] + Cob(I)alamin [cytosol] | several | 3.6.3.33 | unknown gene | -
Chlorideproton antiport | H+ [cytosol] + 2 Chloride [extracellular space] <=> H+ [extracellular space] + 2 Chloride [cytosol] | several | - | Latilactobacillus_curvatus_ELA214117__testmultiplegenomes.RAST.CDS.450 | -
cobalt Co plus 2 transport via diffusion extracellular to periplasm | Co2+ [cytosol] <=> Co2+ [extracellular space] | several | - | Latilactobacillus_curvatus_ELA214117__testmultiplegenomes.RAST.CDS.923 or Latilactobacillus_curvatus_ELA214117__testmultiplegenomes.RAST.CDS.1117 | -
L carnitine outward transport H plus antiport | L-Carnitine [extracellular space] + H+ [extracellular space] <=> H+ [cytosol] + L-Carnitine [cytosol] | several | - | Latilactobacillus_curvatus_ELA214117__testmultiplegenomes.RAST.CDS.635 | -
M diaminopimelic acid ABC transport periplasm | ATP [cytosol] + H2O [cytosol] + 26dap_M [extracellular space] => ADP [cytosol] + Phosphate [cytosol] + H+ [cytosol] + 26dap_M [cytosol] | several | 7.4.2.- | unknown gene | -
Fatty acid dodecanoate transport via facilitated irreversible diffusion extracellular to periplasm | Dodecanoate (n-C12:0) [extracellular space] => Dodecanoate (n-C12:0) [cytosol] | several | - | unknown gene | -
hydrogen transport via diffusion extracellular to periplasm | Hydrogen [cytosol] <=> Hydrogen [extracellular space] | several | - | unknown gene | -
Mercury Hg plus 2 ABC transporter periplasm | ATP [cytosol] + H2O [cytosol] + Mercury charged 2 [cytosol] => ADP [cytosol] + Phosphate [cytosol] + H+ [cytosol] + Mercury charged 2 [extracellular space] | several | - | Latilactobacillus_curvatus_ELA214117__testmultiplegenomes.RAST.CDS.734 or Latilactobacillus_curvatus_ELA214117__testmultiplegenomes.RAST.CDS.1155 | -
Thiamine transporter | H+ [extracellular space] + Thiamin [extracellular space] <=> H+ [cytosol] + Thiamin [cytosol] | several | - | Latilactobacillus_curvatus_ELA214117__testmultiplegenomes.RAST.CDS.235 | -
TRANS RXNBWI 115637cemaizeexpCYS | L-Cysteine [extracellular space] + H+ [extracellular space] <=> H+ [cytosol] + L-Cysteine [cytosol] | several | - | unknown gene | -
S adenosylmethionine permease SAM3 | S-Adenosyl-L-methionine [extracellular space] + H+ [extracellular space] <=> H+ [cytosol] + S-Adenosyl-L-methionine [cytosol] | several | - | unknown gene | -
GABA specific permease | 5-Amino-4-oxopentanoate [extracellular space] + H+ [extracellular space] => H+ [cytosol] + 5-Amino-4-oxopentanoate [cytosol] | several | - | unknown gene | -
NADH dehydrogenase demethylmenaquinone 8 28 protons | 2.8 H+ [extracellular space] + NAD+ [cytosol] + 2-Demethylmenaquinol 8 [cytosol] => 3.8 H+ [cytosol] + NADH [cytosol] + 2-Demethylmenaquinone 8 [cytosol] | several | 1.6.5.3 | unknown gene | -
Tetradecanoate transport via proton symport | H+ [extracellular space] + Tetradecanoate (n-C14:0) [extracellular space] => H+ [cytosol] + Tetradecanoate (n-C14:0) [cytosol] | several | - | unknown gene | -
Lead Pb plus 2 ABC transporter | ATP [cytosol] + H2O [cytosol] + Pb [cytosol] => ADP [cytosol] + Phosphate [cytosol] + H+ [cytosol] + Pb [extracellular space] | several | - | Latilactobacillus_curvatus_ELA214117__testmultiplegenomes.RAST.CDS.1155 or Latilactobacillus_curvatus_ELA214117__testmultiplegenomes.RAST.CDS.734 | -
Methane Transport | Methane [extracellular space] <=> Methane [cytosol] | several | - | unknown gene | -
Methanol diffusion | Methanol [extracellular space] <=> Methanol [cytosol] | several | - | unknown gene | -
Transport of pimelic acid extracellular | Pimelate [extracellular space] => Pimelate [cytosol] | several | - | unknown gene | -
4 Hydroxybenzoate transport via proton symport | 4-Hydroxybenzoate [extracellular space] + H+ [extracellular space] => H+ [cytosol] + 4-Hydroxybenzoate [cytosol] | several | - | unknown gene | -
Pyridoxal transport | Pyridoxal [extracellular space] <=> Pyridoxal [cytosol] | several | - | unknown gene | -
Gly Cys ABC transporters | ATP [cytosol] + H2O [cytosol] + glycys [extracellular space] => ADP [cytosol] + Phosphate [cytosol] + H+ [cytosol] + glycys [cytosol] | several | 3.A.1.5.- | Latilactobacillus_curvatus_ELA214117__testmultiplegenomes.RAST.CDS.130 or Latilactobacillus_curvatus_ELA214117__testmultiplegenomes.RAST.CDS.129 | -
S Adenosyl L homocysteine transporter | S-Ribosyl-L-homocysteine [cytosol] => S-Ribosyl-L-homocysteine [extracellular space] | several | - | unknown gene | -
spermidine transport via ABC system | ATP [cytosol] + H2O [cytosol] + Spermidine [extracellular space] => ADP [cytosol] + Phosphate [cytosol] + H+ [cytosol] + Spermidine [cytosol] | several | 3.6.3.31 | Latilactobacillus_curvatus_ELA214117__testmultiplegenomes.RAST.CDS.498 or Latilactobacillus_curvatus_ELA214117__testmultiplegenomes.RAST.CDS.499 or Latilactobacillus_curvatus_ELA214117__testmultiplegenomes.RAST.CDS.496 or Latilactobacillus_curvatus_ELA214117__testmultiplegenomes.RAST.CDS.497 | -
spermidine transport in via proton antiport | H+ [extracellular space] + Spermidine [cytosol] <=> H+ [cytosol] + Spermidine [extracellular space] | several | - | unknown gene | -
TRANS RXN 187ce | Potassium [cytosol] => Potassium [extracellular space] | several | 1.A.1.-.- | Latilactobacillus_curvatus_ELA214117__testmultiplegenomes.RAST.CDS.1895 | -
TRANS RXN 3ce | H+ [extracellular space] + Potassium [extracellular space] <=> H+ [cytosol] + Potassium [cytosol] | several | 2.A.37.-.- | Latilactobacillus_curvatus_ELA214117__testmultiplegenomes.RAST.CDS.282 | -
L lysine transport out via proton antiport reversible | H+ [extracellular space] + L-Lysine [cytosol] => H+ [cytosol] + L-Lysine [extracellular space] | several | - | unknown gene | -
TRANS RXN 58cp | H+ [extracellular space] + L-Lysine [extracellular space] <=> H+ [cytosol] + L-Lysine [cytosol] | several | - | Latilactobacillus_curvatus_ELA214117__testmultiplegenomes.RAST.CDS.1598 | -
Copper transporting ATPase | ATP [cytosol] + H2O [cytosol] + Copper [cytosol] => ADP [cytosol] + Phosphate [cytosol] + H+ [cytosol] + Copper [extracellular space] | several | 3.6.3.-, 3.6.3.4, 3.A.3.-.- | Latilactobacillus_curvatus_ELA214117__testmultiplegenomes.RAST.CDS.734 or Latilactobacillus_curvatus_ELA214117__testmultiplegenomes.RAST.CDS.1155 | -
Copper transport via ABC system | ATP [cytosol] + H2O [cytosol] + Copper [extracellular space] => ADP [cytosol] + Phosphate [cytosol] + H+ [cytosol] + Copper [cytosol] | several | - | Latilactobacillus_curvatus_ELA214117__testmultiplegenomes.RAST.CDS.734 or Latilactobacillus_curvatus_ELA214117__testmultiplegenomes.RAST.CDS.1155 | -
TRANS RXN 141ce | Magnesium [cytosol] <=> Magnesium [extracellular space] | several | 1.A.35.-.- | Latilactobacillus_curvatus_ELA214117__testmultiplegenomes.RAST.CDS.923 or Latilactobacillus_curvatus_ELA214117__testmultiplegenomes.RAST.CDS.1117 | -
Mg2 plus importing ATPase | ATP [cytosol] + H2O [cytosol] + Magnesium [extracellular space] => ADP [cytosol] + Phosphate [cytosol] + H+ [cytosol] + Magnesium [cytosol] | several | 3.6.3.2, 7.2.2.m | unknown gene | -
cytochrome c reductase menaquinol 2 protons | Menaquinol 8 [cytosol] + 2 cytcox [cytosol] => 2 H+ [extracellular space] + Menaquinone 8 [cytosol] + 2 cytcr [cytosol] | several | - | unknown gene | -
cytochrome c oxidase 2 protons translocated | 6 H+ [cytosol] + 0.5 O2 [cytosol] + cytcr [cytosol] => H2O [cytosol] + 4 H+ [extracellular space] + cytcox [cytosol] | several | - | unknown gene | -